Pathway: Carbon fixation in photosynthetic organisms - Marinobacter sp. RI1
KEGG pathway mrx00710
Organism: Marinobacter sp. RI1 (Prokaryotes > Bacteria > other Gammaproteobacteria > Marinobacter)
Derived from the reference map by orthology, which does not show that the pathway is active here.
Only part of this genome's gene assignments is listed here.
Class: Metabolism > Energy metabolism

Reductive pentose phosphate cycle (Calvin cycle) (module M00165, partly present):
1) CO2 + D-Ribulose 1,5-bisphosphate => 3-Phospho-D-glycerate. Reaction R00024.
2) 3-Phospho-D-glycerate => 3-Phospho-D-glyceroyl phosphate. Reaction R01512.
3) 3-Phospho-D-glyceroyl phosphate => D-Glyceraldehyde 3-phosphate. D-Glyceraldehyde 3-phosphate + Orthophosphate + NAD+ <=> 3-Phospho-D-glyceroyl phosphate + NADH + H+ (R01061, EC 1.2.1.12). Catalysed by glyceraldehyde 3-phosphate dehydrogenase (phosphorylating): MspRI1_27100.
4) D-Glyceraldehyde 3-phosphate <=> Glycerone phosphate (R01015, EC 5.3.1.1). Catalysed by triosephosphate isomerase (TIM): tpiA (MspRI1_10960).
5) D-Glyceraldehyde 3-phosphate + Glycerone phosphate => D-Fructose 1,6-bisphosphate. D-Fructose 1,6-bisphosphate <=> Glycerone phosphate + D-Glyceraldehyde 3-phosphate (R01068, EC 4.1.2.13). Catalysed by fructose-bisphosphate aldolase, class II: fba (MspRI1_13140).
6) D-Fructose 1,6-bisphosphate => D-Fructose 6-phosphate. Reaction R00762.
7) D-Fructose 6-phosphate + D-Glyceraldehyde 3-phosphate <=> D-Erythrose 4-phosphate + D-Xylulose 5-phosphate (R01067, EC 2.2.1.1). Catalysed by transketolase: tkt (MspRI1_13110).
8) D-Erythrose 4-phosphate + Glycerone phosphate => Sedoheptulose 1,7-bisphosphate. Sedoheptulose 1,7-bisphosphate <=> Glycerone phosphate + D-Erythrose 4-phosphate (R01829, EC 4.1.2.13). Catalysed by fructose-bisphosphate aldolase, class II: fba.
9) From the product of step 7: D-Erythrose 4-phosphate + D-Fructose 6-phosphate => Sedoheptulose 7-phosphate + D-Glyceraldehyde 3-phosphate. Sedoheptulose 7-phosphate + D-Glyceraldehyde 3-phosphate <=> D-Erythrose 4-phosphate + D-Fructose 6-phosphate (R08575, EC 2.2.1.2). Catalysed by transaldolase: tal (MspRI1_26970).
10) From the product of step 8: Sedoheptulose 1,7-bisphosphate => Sedoheptulose 7-phosphate. Reaction R01845.
11) Sedoheptulose 7-phosphate + D-Glyceraldehyde 3-phosphate <=> D-Ribose 5-phosphate + D-Xylulose 5-phosphate (R01641, EC 2.2.1.1). Catalysed by transketolase: tkt.
12) D-Ribose 5-phosphate <=> D-Ribulose 5-phosphate (R01056, EC 5.3.1.6). Catalysed by ribose 5-phosphate isomerase A: rpiA (MspRI1_09830).
13) From the product of step 11: D-Xylulose 5-phosphate => D-Ribulose 5-phosphate. D-Ribulose 5-phosphate <=> D-Xylulose 5-phosphate (R01529, EC 5.1.3.1). Catalysed by ribulose-phosphate 3-epimerase: rpe (MspRI1_08940).
14) D-Ribulose 5-phosphate => D-Ribulose 1,5-bisphosphate. Reaction R01523.

Further reactions:
- Phosphoenolpyruvate => Oxaloacetate. Orthophosphate + Oxaloacetate <=> H2O + Phosphoenolpyruvate + CO2 (R00345, EC 4.1.1.31). Catalysed by phosphoenolpyruvate carboxylase: ppc (MspRI1_30680).
